28118.0 (lanl/friendlyNets): Reactions with no subsystem (part 2 of 2)
Organism: Odoribacter splanchnicus
235 reactions and 191 genes.

- UDP-N-acetylmuramoyl-L-alanyl-D-gamma-glutamyl-meso-2,6-diaminopimelate-D-alanine + H2O ⇌ UDP-N-acetylmuramoyl-L-alanyl-D-gamma-glutamyl-meso-2-6-diaminopimelate + D-Alanine in the cytosol. UDP-N-acetylmuramoyl-L-alanyl-D-gamma-glutamyl-meso-2,6-diaminopimelate-D-alanine L,D-carboxypeptidase, encoded by SNV44844.1.
- Prenol-45n teichoic acid + 45 ATP + 45 D-Alanine → Prenol-45n teichoic acid-alanine substituted + 45 PPi + 45 AMP + 90 H+ in the cytosol. D-alanine-poly(phosphoribitol) ligase (EC 6.1.1.13), encoded by SNV33215.1 and SNV33231.1.
- two disacharide linked murein units, pentapeptide crosslinked tetrapeptide (A2pm->D-ala) (middle of chain) + H2O ⇌ D-Alanine + two disacharide linked murein units, tetrapeptide corsslinked tetrapeptide (A2pm->D-ala) (middle of chain) in the cytosol. murein D,D-carboxypeptidase (murein5px4p) (periplasm) (EC 3.4.16.4), encoded by SNV32229.1.
- two disacharide linked murein units, tetrapeptide corsslinked tetrapeptide (A2pm->D-ala) (middle of chain) + H2O ⇌ two linked disacharide tetrapeptide murein units (uncrosslinked, middle of chain) in the cytosol. murein D,D-endopeptidase (murein4px4p) (periplasm), encoded by SNV32229.1.
- 14-methyl-3-hydroxy-hexa-decanoyl-ACP ⇌ 14-methyl-trans-hexa-dec-2-enoyl-ACP + H2O in the cytosol. 14-methyl-3-hydroxy-hexa-decanoyl-ACP hydro-lyase (EC 4.2.1.0), encoded by SNV36439.1.
- NADH + H+ + 14-methyl-trans-hexa-dec-2-enoyl-ACP → 14-methyl-hexa-decanoyl-ACP + NAD in the cytosol. 14-methyl-trans-hexa-dec-2-enoyl-ACP:NAD+ oxidoreductase (A-specific) (EC 1.3.1.0), encoded by SNV28571.1.
- Acetyl-CoA + Maltose → Acetyl-maltose + CoA in the cytosol. Acetyl-CoA:maltose O-acetyltransferase (EC 2.3.1.79), encoded by SNV40521.1.
- Ala-Leu + H2O → L-Leucine + L-Alanine in the cytosol. aminopeptidase (EC 3.4.13.18), encoded by SNV45805.1 or SNV39066.1 or SNV33118.1.
- Diglucosyl-1,2 diisotetradecanoylglycerol + 24 CDPglycerol ⇌ Isotetradecanoyllipoteichoic acid (n=24), linked, unsubstituted + 24 CMP + 24 H+ in the cytosol. isotetradecanoyl-lipoteichoic acid synthesis (n=24), linked, unsubstituted (EC 2.7.8.12), encoded by SNV46426.1.
- 24 UDP-N-acetylglucosamine + Isotetradecanoyllipoteichoic acid (n=24), linked, unsubstituted ⇌ Isotetradecanoyllipoteichoic acid (n=24), linked, N-acetyl-D-glucosamine + 24 UDP in the cytosol. isotetradecanoyl-lipoteichoic acid synthesis (n=24), linked, N-acetylglucosamine substituted (EC 2.7.8.-), encoded by SNV30024.1.
- 15-methyl-3-hydroxy-hexa-decanoyl-ACP ⇌ H2O + 15-methyl-trans-hexa-dec-2-enoyl-ACP in the cytosol. 15-methyl-3-hydroxy-hexa-decanoyl-ACP hydro-lyase (EC 4.2.1.0), encoded by SNV36439.1.
- 15-methyl-trans-hexa-dec-2-enoyl-ACP + NADH + H+ → 15-methyl-hexa-decanoyl-ACP + NAD in the cytosol. 15-methyl-trans-hexa-dec-2-enoyl-ACP:NAD+ oxidoreductase (A-specific) (EC 1.3.1.0), encoded by SNV28571.1.
- fa12 + ATP + CoA → fa12coa + PPi + AMP in the cytosol. FACOAL170(anteiso) (EC 6.2.1.3), encoded by SNV32074.1 or SNV42469.1 or SNV30291.1 or SNV32080.1 or SNV30201.1 or SNV27148.1.
- → Protein biosynthesis in the cytosol. Protein biosynthesis, encoded by (SNV36168.1 and SNV34660.1 and SNV44850.1 and SNV28231.1 and SNV42401.1 and SNV36907.1 and SNV39165.1 and SNV26662.1 and SNV39081.1 and SNV39091.1 and SNV41295.1 and SNV36960.1 and SNV39107.1 and SNV26572.1 and SNV26561.1 and SNV39050.1 and SNV41287.1 and SNV42220.1 and SNV39139.1 and SNV40227.1 and SNV26568.1 and SNV39158.1 and SNV39192.1 and SNV41283.1 and SNV39187.1 and SNV36275.1 and SNV42229.1 and SNV27498.1 and SNV39122.1 and SNV28236.1 and SNV25042.1 and SNV39172.1 and SNV39111.1 and SNV40063.1 and SNV39076.1 and SNV36611.1 and SNV39181.1 and SNV40928.1 and SNV29667.1 and SNV36238.1 and SNV39145.1 and SNV26051.1 and SNV38872.1 and SNV39127.1 and SNV39567.1 and SNV36914.1 and SNV39096.1 and SNV41256.1 and SNV39101.1 and SNV28225.1 and SNV39057.1 and SNV39201.1 and SNV29463.1 and SNV25712.1 and SNV39086.1 and SNV39029.1 and SNV39038.1 and SNV41403.1 and SNV43628.1 and SNV29674.1 and SNV39207.1 and SNV40840.1 and SNV39044.1 and SNV39151.1 and SNV26658.1 and SNV39133.1 and SNV26666.1 and SNV39117.1) or SNV24429.1 or SNV37972.1 or SNV36920.1 or SNV36901.1.
- ATP + Phosphate ⇌ ADP + PPi in the cytosol. polyphosphate kinase (EC 2.7.4.1), encoded by SNV35438.1.
- GDP-L-rhamnose + NADP ⇌ GDP-4-oxo-L-rhamnose + NADPH + H+ in the cytosol. dTDP-6-deoxy-L-mannose:NADP+ 4-oxidoreductase (EC 1.1.1.133), encoded by SNV30006.1 or SNV43122.1.
- N-Acetyl-D-glucosamine(anhydrous)N-Acetylmuramyl-tripeptide + H2O ⇌ L-alanine-D-glutamate-meso-2,6-diaminoheptanedioate + N-Acetyl-D-glucosamine(anhydrous)N-Acetylmuramic acid in the cytosol. N-Acetyl-D-glucosamine(anhydrous)N-Acetylmuramyl-tripeptide amidase, encoded by SNV30980.1 or SNV47354.1.
- 1,6-anhydrous-N-Acetylmuramyl-tripeptide + H2O ⇌ 1,6-anhydrous-N-Acetylmuramate + L-alanine-D-glutamate-meso-2,6-diaminoheptanedioate in the cytosol. anhydrous-N-Acetylmuramyl-tripeptide amidase, encoded by SNV30980.1 or SNV47354.1.
- 1,6-anhydrous-N-Acetylmuramyl-tetrapeptide + H2O ⇌ L-alanine-D-glutamate-meso-2,6-diaminoheptanedioate-D-alanine + 1,6-anhydrous-N-Acetylmuramate in the cytosol. anhydrous-N-Acetylmuramyl-tetrapeptide amidase, encoded by SNV30980.1 or SNV47354.1.
- N-Acetyl-D-glucosamine(anhydrous)N-Acetylmuramyl-tetrapeptide + H2O ⇌ L-alanine-D-glutamate-meso-2,6-diaminoheptanedioate-D-alanine + N-Acetyl-D-glucosamine(anhydrous)N-Acetylmuramic acid in the cytosol. N-Acetyl-D-glucosamine(anhydrous)N-Acetylmuramyl-tetrapeptide amidase, encoded by SNV30980.1 or SNV47354.1.
- 1,2-Diisohexadecanoyl-sn-glycerol + ATP → ADP + 1,2-diisohexadecanoyl-sn-glycerol 3-phosphate in the cytosol. isohexadecanoyl-Diacylglycerol kinase (EC 2.7.1.107), encoded by SNV33911.1.
- 1,2-diisohexadecanoyl-sn-glycerol 3-phosphate + CTP → PPi + H+ + CDP-1,2-diisohexadecanoylglycerol in the cytosol. isohexadecanoyl-phosphatidate cytidylyltransferase (EC 2.7.7.41), encoded by SNV27033.1.
- 1,2-Diacyl-sn-glycerol dioctadecanoyl + ATP → ADP + 1,2-dioctadecanoyl-sn-glycerol 3-phosphate in the cytosol. diacylglycerol kinase (n-C18:0) (EC 2.7.1.107), encoded by SNV33911.1.
- 1,2-dioctadecanoyl-sn-glycerol 3-phosphate + H2O ⇌ ocdca + 2-octadecanoyl-sn-glycerol 3-phosphate + H+ in the cytosol. Phospholipase A1 (phosphatidate, n-C18:0) (periplasm) (EC 3.1.1.32), encoded by SNV26538.1.
- CTP + 1,2-dioctadecanoyl-sn-glycerol 3-phosphate → CDP-1,2-dioctadecanoylglycerol + PPi + H+ in the cytosol. CDP-diacylglycerol synthetase (n-C18:0) (EC 2.7.7.41), encoded by SNV27033.1.
- Adenosine 3-5-bisphosphate + H2O → Phosphate + AMP in the cytosol. Adenosine 3',5'-bisphosphate 3'-phosphohydrolase (EC 3.1.3.7), encoded by SNV27321.1.
- NADH + H2O2 + H+ → 2 H2O + NAD in the cytosol. NADH:hydrogen-peroxide oxidoreductase (EC 1.11.1.1), encoded by SNV41755.1 or SNV41760.1.
- ATP + CoA + hexadecenoate → Hexadecenoyl-CoA + PPi + AMP in the cytosol. fatty-acid--CoA ligase (hexadecenoate), peroxisomal, encoded by SNV32074.1 or SNV42469.1 or SNV30291.1 or SNV32080.1 or SNV30201.1 or SNV27148.1.
- Dextrin + 5 H2O → 6 D-Glucose in the cytosol. Maltodextrin glucosidase (dextrin), encoded by SNV25859.1.
- 1,2-Diisoheptadecanoyl-sn-glycerol + ATP ⇌ 1,2-diisoheptadecanoyl-sn-glycerol 3-phosphate + ADP in the cytosol. isoheptadecanoyl-Diacylglycerol kinase (EC 2.7.1.107), encoded by SNV33911.1.
- CTP + 1,2-diisoheptadecanoyl-sn-glycerol 3-phosphate → PPi + H+ + CDP-1,2-diisoheptadecanoylglycerol in the cytosol. isoheptadecanoyl-phosphatidate cytidylyltransferase (EC 2.7.7.41), encoded by SNV27033.1.
- R-3-Hydroxyoctadecanoyl-acyl-carrierprotein- ⇌ trans-octadec-2-enoyl-[acyl-carrier protein] + H2O in the cytosol. 3-hydroxyacyl-[acyl-carrier-protein] dehydratase (n-C18:0) (EC 4.2.1.61), encoded by SNV36439.1.
- NADH + H+ + trans-octadec-2-enoyl-[acyl-carrier protein] ⇌ Octadecanoyl-ACP + NAD in the cytosol. enoyl-[acyl-carrier-protein] reductase (NADH) (n-C18:0) (EC 1.3.1.9), encoded by SNV28571.1.
- 45 UDP-N-acetyl-D-galactosamine + 45 UDPglucuronate ⇌ teichuronic acid (GlcA + GalNac, 45 repeating unit) + 45 UDP + 45 UMP in the cytosol. teichuronic acid (n=45), unlinked, GalNAc-GlcA repeated, encoded by SNV24957.1.
- 10-methyl-3-hydroxy-dodecanoyl-ACP ⇌ 10-methyl-trans-dodec-2-enoyl-ACP + H2O in the cytosol. 10-methyl-3-hydroxy-dodecanoyl-ACP hydro-lyase (EC 4.2.1.0), encoded by SNV36439.1.
- NADH + H+ + 10-methyl-trans-dodec-2-enoyl-ACP → 10-methyl-dodecanoyl-ACP + NAD in the cytosol. 10-methyl-trans-dodec-2-enoyl-ACP:NAD+ oxidoreductase (A-specific) (EC 1.3.1.0), encoded by SNV28571.1.
- hexadecanoyl-acp + Malonyl-acyl-carrierprotein- → CO2 + ACP + 3-Oxooctodecanoyl-ACP in the cytosol. 3-Oxooctodecanoyl-ACP:malonyl-[acyl-carrier-protein] C-acyltransferase (decarboxylating) (EC 2.3.1.0), encoded by SNV42853.1.
- 3-Oxooctodecanoyl-ACP + NADPH + H+ ⇌ 3-Hydroxyoctodecanoyl-ACP + NADP in the cytosol. 3-Hydroxyoctodecanoyl-ACP:NADP+ oxidoreductase (EC 1.1.1.0), encoded by SNV27950.1.
- 3-Hydroxyoctodecanoyl-ACP ⇌ trans-Octodec-2-enoyl-ACP + H2O in the cytosol. trans-Octodec-2-enoyl-ACP hydro-lyase (EC 4.2.1.0), encoded by SNV36439.1.
- 1,2-Dianteisopentadecanoyl-sn-glycerol + ATP ⇌ ADP + 1,2-dianteisopentadecanoyl-sn-glycerol 3-phosphate in the cytosol. anteisopentadecanoyl-Diacylglycerol kinase (EC 2.7.1.107), encoded by SNV33911.1.
- 1,2-dianteisopentadecanoyl-sn-glycerol 3-phosphate + CTP → PPi + H+ + CDP-1,2-dianteisopentadecanoylglycerol in the cytosol. anteisopentadecanoyl-phosphatidate cytidylyltransferase (EC 2.7.7.41), encoded by SNV27033.1.
- Diglucosyl-1,2 dianteisopentadecanoylglycerol + 24 CDPglycerol ⇌ 24 CMP + 24 H+ + Anteisopentadecanoyllipoteichoic acid (n=24), linked, unsubstituted in the cytosol. anteisopentadecanoyl-lipoteichoic acid synthesis (n=24), linked, unsubstituted (EC 2.7.8.12), encoded by SNV46426.1.
- Anteisopentadecanoyllipoteichoic acid (n=24), linked, unsubstituted + 24 UDP-N-acetylglucosamine ⇌ Anteisopentadecanoyllipoteichoic acid (n=24), linked, N-acetyl-D-glucosamine + 24 UDP in the cytosol. anteisopentadecanoyl-lipoteichoic acid synthesis (n=24), linked, N-acetylglucosamine substituted (EC 2.7.8.-), encoded by SNV30024.1.
- Diglucosyl-1,2 dianteisoheptadecanoylglycerol + 24 CDPglycerol ⇌ Anteisoheptadecanoyllipoteichoic acid (n=24), linked, unsubstituted + 24 CMP + 24 H+ in the cytosol. anteisoheptadecanoyl-lipoteichoic acid synthesis (n=24), linked, unsubstituted (EC 2.7.8.12), encoded by SNV46426.1.
- fa1 + ATP + CoA → fa1coa + PPi + AMP in the cytosol. FACOAL140(ISO) (EC 6.2.1.3), encoded by SNV32074.1 or SNV42469.1 or SNV30291.1 or SNV32080.1 or SNV30201.1 or SNV27148.1.
- 9-methyl-trans-dec-2-enoyl-ACP + NADH + H+ → 9-methyl-decanoyl-ACP + NAD in the cytosol. 9-methyl-trans-dec-2-enoyl-ACP:NAD+ oxidoreductase (A-specific) (EC 1.3.1.0), encoded by SNV28571.1.
- 4-methyl-trans-pent-2-enoyl-ACP + NADH + H+ → 4-methyl-pentanoyl-ACP + NAD in the cytosol. 4-methyl-trans-pent-2-enoyl-ACP:NAD+ oxidoreductase (A-specific) (EC 1.3.1.0), encoded by SNV28571.1.
- 12-methyl-trans-tridec-2-enoyl-ACP + NADH + H+ → 12-methyl-tridecanoyl-ACP + NAD in the cytosol. 12-methyl-trans-tridec-2-enoyl-ACP:NAD+ oxidoreductase (A-specific) (EC 1.3.1.0), encoded by SNV28571.1.
- fa11 + ATP + CoA → fa11coa + PPi + AMP in the cytosol. FACOAL170(ISO) (EC 6.2.1.3), encoded by SNV32074.1 or SNV42469.1 or SNV30291.1 or SNV32080.1 or SNV30201.1 or SNV27148.1.
- Diglucosyl-1,2 diisopentadecanoylglycerol + 24 CDPglycerol ⇌ 24 CMP + 24 H+ + Isopentadecanoyllipoteichoic acid (n=24), linked, unsubstituted in the cytosol. isopentadecanoyl-lipoteichoic acid synthesis (n=24), linked, unsubstituted (EC 2.7.8.12), encoded by SNV46426.1.
- Isopentadecanoyllipoteichoic acid (n=24), linked, unsubstituted + 24 UDP-N-acetylglucosamine ⇌ Isopentadecanoyllipoteichoic acid (n=24), linked, N-acetyl-D-glucosamine + 24 UDP in the cytosol. isopentadecanoyl-lipoteichoic acid synthesis (n=24), linked, N-acetylglucosamine substituted (EC 2.7.8.-), encoded by SNV30024.1.
- 4-methyl-3-hydroxy-hexanoyl-ACP ⇌ 4-methyl-trans-hex-2-enoyl-ACP + H2O in the cytosol. 4-methyl-3-hydroxy-hexanoyl-ACP hydro-lyase (EC 4.2.1.0), encoded by SNV36439.1.
- NADH + H+ + 4-methyl-trans-hex-2-enoyl-ACP → 4-methyl-hexanoyl-ACP + NAD in the cytosol. 4-methyl-trans-hex-2-enoyl-ACP:NAD+ oxidoreductase (A-specific) (EC 1.3.1.0), encoded by SNV28571.1.
- fa3 + ATP + CoA → fa3coa + PPi + AMP in the cytosol. FACOAL150(ISO) (EC 6.2.1.3), encoded by SNV32074.1 or SNV42469.1 or SNV30291.1 or SNV32080.1 or SNV30201.1 or SNV27148.1.
- Dihydrolipoamide + NAD ⇌ Lipoamide + NADH + H+ in the cytosol. Dihydrolipoamide:NAD+ oxidoreductase (EC 1.8.1.4), encoded by SNV38333.1 or SNV32057.1.
- three disacharide linked murein units (tetrapeptide crosslinked tetrapeptide (A2pm->D-ala) & tetrapeptide corsslinked tetrapeptide (A2pm->D-ala)) (middle of chain) + H2O ⇌ three disacharide linked murein units (tetrapeptide crosslinked tetrapeptide (A2pm->D-ala), one uncrosslinked tetrapaptide) (middle of chain) in the cytosol. murein D,D-endopeptidase (murein4px4px4p) (periplasm), encoded by SNV32229.1.
- 1,2-Diacyl-sn-glycerol didodecanoyl + ATP → ADP + 1,2-didodecanoyl-sn-glycerol 3-phosphate in the cytosol. diacylglycerol kinase (n-C12:0) (EC 2.7.1.107), encoded by SNV33911.1.
- 1,2-didodecanoyl-sn-glycerol 3-phosphate + CTP → CDP-1,2-didodecanoylglycerol + PPi + H+ in the cytosol. CDP-diacylglycerol synthetase (n-C12:0) (EC 2.7.7.41), encoded by SNV27033.1.
- 8-methyl-trans-non-2-enoyl-ACP + NADH + H+ → 8-methyl-nonanoyl-ACP + NAD in the cytosol. 8-methyl-trans-non-2-enoyl-ACP:NAD+ oxidoreductase (A-specific) (EC 1.3.1.0), encoded by SNV28571.1.
- Diglucosyl-1,2 dimyristoylglycerol + 24 CDPglycerol ⇌ Myristoyllipoteichoic acid (n=24), linked, unsubstituted + 24 CMP + 24 H+ in the cytosol. myristoyl-lipoteichoic acid synthesis (n=24), linked, unsubstituted (EC 2.7.8.12), encoded by SNV46426.1.
- 24 UDP-N-acetylglucosamine + Myristoyllipoteichoic acid (n=24), linked, unsubstituted ⇌ Myristoyllipoteichoic acid (n=24), linked, N-acetyl-D-glucosamine + 24 UDP in the cytosol. myristoyl-lipoteichoic acid synthesis (n=24), linked, N-acetylglucosamine substituted (EC 2.7.8.-), encoded by SNV30024.1.
- ATP + NH3 + Undecaprenyl-diphospho-N-acetylmuramoyl--N-acetylglucosamine-L-ala-D-glu-meso-2-6-diaminopimeloyl-D-ala-D-ala → Undecaprenyl-diphospho-N-acetylmuramoyl-(N-acetylglucosamine)-L-alanyl-D-glutaminyl-meso-2,6-diaminopimeloyl-D-alanyl-D-alanine + ADP + Phosphate + H+ in the cytosol. Undecaprenyl-diphospho-N-acetylmuramoyl-(N-acetylglucosamine)- (EC 6.3.1.2), encoded by SNV41965.1.
- N-Acetyl-beta-D-mannosaminyl-1,4-N-acetyl-D- glucosaminyldiphosphoundecaprenol + 45 CDPglycerol ⇌ 45 CMP + 45 H+ + Prenol-45n teichoic acid in the cytosol. CDP-glycerol:poly(glycerophosphate) glycerophosphotransferase (EC 2.7.8.12), encoded by SNV46426.1.
- (R)-3-hydroxy-cis-myristol-7-eoyl-[acyl-carrier protein] ⇌ trans-3-cis-7-myristoleoyl-[acyl-carrier protein] + H2O in the cytosol. 3-hydroxyacyl-[acyl-carrier-protein] dehydratase (n-C14:1) (EC 4.2.1.61), encoded by SNV36439.1.
- Diglucosyl-1,2 dipalmitoylglycerol + 24 CDPglycerol ⇌ 24 CMP + 24 H+ + Palmitoyllipoteichoic acid (n=24), linked, unsubstituted in the cytosol. palmitoyl-lipoteichoic acid synthesis (n=24), linked, unsubstituted (EC 2.7.8.12), encoded by SNV46426.1.
- Palmitoyllipoteichoic acid (n=24), linked, unsubstituted + 24 UDP-N-acetylglucosamine ⇌ Palmitoyllipoteichoic acid (n=24), linked, N-acetyl-D-glucosamine + 24 UDP in the cytosol. palmitoyl-lipoteichoic acid synthesis (n=24), linked, N-acetylglucosamine substituted (EC 2.7.8.-), encoded by SNV30024.1.
- Protein dithiol + NADP ⇌ Protein disulfide + NADPH + H+ in the cytosol. protein-dithiol:NADP+ oxidoreductase (EC 1.8.1.8), encoded by SNV25495.1 or SNV36480.1.
- Cystathionine + H2O → NH3 + Pyruvate + Homocysteine in the cytosol. Cystathionine L-homocysteine-lyase (deaminating) (EC 4.4.1.8), encoded by SNV32644.1.
- UTP + Pyruvate → UDP + Phosphoenolpyruvate + H+ in the cytosol. UTP:pyruvate 2-O-phosphotransferase (EC 2.7.1.40), encoded by SNV35573.1.
- Reducedferredoxin + CO2 + Acetyl-CoA + H+ ⇌ Oxidizedferredoxin + CoA + Pyruvate in the cytosol. pyruvate ferredoxin oxidoreductase (EC 1.2.7.1), encoded by SNV25237.1.
- Pyruvate + CTP → Phosphoenolpyruvate + H+ + CDP in the cytosol. CTP:pyruvate 2-O-phosphotransferase (EC 2.7.1.40), encoded by SNV35573.1.
- Pyruvate + 2-Hydroxyethyl-ThPP → TPP + ALCTT in the cytosol. 2-Acetolactate pyruvate-lyase (carboxylating) (EC 2.2.1.6), no gene assigned.
- 2-Oxobutyrate + 2-Hydroxyethyl-ThPP ⇌ TPP + 2-Aceto-2-hydroxybutanoate in the cytosol. (S)-2-Aceto-2-hydroxybutanoate pyruvate-lyase (carboxylating) (EC 2.2.1.6), encoded by SNV42442.1 and (SNV42448.1 or SNV26683.1).
- Indolepyruvate + CoA + Oxidizedferredoxin ⇌ S-2-(Indol-3-yl)acetyl-CoA + CO2 + Reducedferredoxin in the cytosol. 3-(indol-3-yl)pyruvate:ferredoxin oxidoreductase (decarboxylating,CoA-indole-acetylating) (EC 1.2.7.8), encoded by SNV38267.1 or SNV38273.1.
- H2O + NAD + AIR ⇌ NADH + 2 Formate + 4 H+ + 4-Amino-5-phosphomethyl-2-methylpyrimidine in the cytosol. 4-amino-2-methyl-5-phosphomethylpyrimidine synthetase, encoded by SNV27741.1.
- S-Adenosyl-L-methionine + 2 H+ + Cobalt-precorrin 2 ⇌ S-Adenosyl-homocysteine + Cobalt-precorrin 3 in the cytosol. Cobalt-precorrin-2 C(20)-methyltransferase (EC 2.1.1.151), encoded by SNV39637.1.
- 1,2-Diisotetradecanoyl-sn-glycerol + ATP ⇌ ADP + 1,2-diisotetradecanoyl-sn-glycerol 3-phosphate in the cytosol. isotetradecanoyl-Diacylglycerol kinase (EC 2.7.1.107), encoded by SNV33911.1.
- 1,2-diisotetradecanoyl-sn-glycerol 3-phosphate + CTP → PPi + H+ + CDP-1,2-diisotetradecanoylglycerol in the cytosol. isotetradecanoyl-phosphatidate cytidylyltransferase (EC 2.7.7.41), encoded by SNV27033.1.
- ATP + PPi + H+ ⇌ ADP + Triphosphate in the cytosol. polyphosphate kinase (EC 2.7.4.1), encoded by SNV35438.1.
- AMP + Triphosphate ⇌ ADP + PPi in the cytosol. adenylate kinase (Inorganic triphosphate), encoded by SNV29684.1.
- Reduced-Flavoproteins + 2 Cbi(II) + 2 ATP ⇌ Oxidized-Flavoproteins + 3 H+ + 2 Triphosphate + 2 Adenosyl cobinamide in the cytosol. rxn42230_c0 (EC 2.5.1.17), encoded by SNV37454.1 or SNV39907.1 or SNV39907.1 or SNV36843.1.
- octadecenoate + ATP + CoA → Octadecenoyl-CoA + PPi + AMP in the cytosol. fatty-acid--CoA ligase (octadecenoate), encoded by SNV32074.1 or SNV42469.1 or SNV30291.1 or SNV32080.1 or SNV30201.1 or SNV27148.1.
- H2O + TTP → PPi + 2 H+ + dTMP in the cytosol. Nucleoside triphosphate pyrophosphorylase (dttp) (EC 3.6.1.-), encoded by SNV25592.1.
- 1,2-Diacyl-sn-glycerol ditetradecanoyl + ATP → ADP + 1,2-ditetradecanoyl-sn-glycerol 3-phosphate in the cytosol. diacylglycerol kinase (n-C14:0) (EC 2.7.1.107), encoded by SNV33911.1.
- 1,2-ditetradecanoyl-sn-glycerol 3-phosphate + CTP → PPi + H+ + CDP-1,2-ditetradecanoylglycerol in the cytosol. CDP-diacylglycerol synthetase (n-C14:0) (EC 2.7.7.41), encoded by SNV27033.1.
- NAD + 4-(Phosphonooxy)-threonine → 3-Amino-2-oxopropyl phosphate + NADH + CO2 in the cytosol. 4-(phosphonooxy)threonine:NAD oxidoreductase (EC 1.1.1.262), encoded by SNV25742.1.
- 1,2-Diacyl-sn-glycerol dihexadec-9-enoyl + ATP → ADP + 1,2-dihexadec-9-enoyl-sn-glycerol 3-phosphate in the cytosol. diacylglycerol kinase (n-C16:1) (EC 2.7.1.107), encoded by SNV33911.1.
- 1,2-dihexadec-9-enoyl-sn-glycerol 3-phosphate + CTP → PPi + H+ + CDP-1,2-dihexadec-9-enoylglycerol in the cytosol. CDP-diacylglycerol synthetase (n-C16:1) (EC 2.7.7.41), encoded by SNV27033.1.
- 5-Hydroxyisourate + H2O → CO2 + H+ + (R)-Allantoin in the cytosol. rxn04132, no gene assigned.
- H2O + 5-Hydroxyisourate → Allantoin + CO2 + H+ in the cytosol. rxn04133, no gene assigned.
- Glyoxalate + NH3 → H2O + Iminoglycine in the cytosol. RXN-13329, no gene assigned.
- Enterobactin + fe3 → Fe-enterochlin in the extracellular space. enterobactin Fe(III) binding (spontaneous), no gene assigned.
- all-trans-Heptaprenyl diphosphate + Isopentenyldiphosphate → PPi + H+ + Farnesylfarnesylgeraniol in the cytosol. rxn12008 (EC 2.5.1.-), no gene assigned.
- ATP + heptosyl-heptosyl-kdo2-lipidA → phospho-heptosyl-heptosyl-kdo2-lipidA + ADP + 4 H+ in the cytosol. LPS heptose kinase I (LPS core synthesis), no gene assigned.
- ADP-L-glycero-D-manno-heptose + phospho-heptosyl-heptosyl-kdo2-lipidA → ADP + heptosyl-phospho-heptosyl-heptosyl-kdo2-lipidA in the cytosol. heptosyltransferase III (LPS core synthesis), no gene assigned.
- heptosyl-phospho-heptosyl-heptosyl-kdo2-lipidA + ATP → phospho-heptosyl-phospho-heptosyl-heptosyl-kdo2-lipidA + ADP + H+ in the cytosol. LPS heptose kinase II (LPS core synthesis), no gene assigned.
- CMP-KDO + phospho-heptosyl-phospho-heptosyl-heptosyl-kdo2-lipidA → CMP + H+ + kdo-phospho-heptosyl-phospho-heptosyl-heptosyl-kdo2-lipidA in the cytosol. 3-deoxy-D-manno-octulosonic acid transferase III (LPS core biosynthesis), no gene assigned.
- kdo-phospho-heptosyl-phospho-heptosyl-heptosyl-kdo2-lipidA + 4 H+ + dTDP-rhamnose → inner core oligosaccharide lipid A + dTDP in the cytosol. rhamnosyltransferase I (LPS core biosynthesis), no gene assigned.
- UDP-glucose + inner core oligosaccharide lipid A → UDP + 4 H+ + glucosyl-inner core oligosaccharide lipid A in the cytosol. glucosyltransferase I (LPS core synthesis), no gene assigned.
- glucosyl-inner core oligosaccharide lipid A + UDP-glucose → galactosyl-glucosyl-inner core oligosaccharide lipid A + UDP in the cytosol. galactosyltransferase I (LPS core synthesis), no gene assigned.
- UDP-glucose + galactosyl-glucosyl-inner core oligosaccharide lipid A → UDP + glucosyl-galactosyl-glucosyl-inner core oligosaccharide lipid A in the cytosol. glucosyltransferase II (LPS core synthesis), no gene assigned.
- glucosyl-galactosyl-glucosyl-inner core oligosaccharide lipid A + UDP-glucose → UDP + glucosyl-glucosyl-galactosyl-glucosyl-inner core oligosaccharide lipid A in the cytosol. glucosyltransferase III (LPS core synthesis), no gene assigned.
- glucosyl-glucosyl-galactosyl-glucosyl-inner core oligosaccharide lipid A + ADP-L-glycero-D-manno-heptose → ADP + core oligosaccharide lipid A in the cytosol. heptosyltransferase IV (LPS core synthesis), no gene assigned.
- NADPH + H+ + 3-Oxohexanoyl-[acp] → 3-hydroxyhexanoyl-acp + NADP in the cytosol. 3-oxoacyl-[acyl-carrier-protein] reductase, no gene assigned.
- 3-hydroxyhexanoyl-acp → H2O + (2E)-Hexenoyl-[acp] in the cytosol. 3-hydroxyacyl-[acyl-carrier-protein] dehydrase, no gene assigned.
- NADPH + H+ + 3-oxotetradecanoyl-acp → 3-hydroxytetradecanoyl-acp + NADP in the cytosol. 3-oxoacyl-[acyl-carrier-protein] reductase, no gene assigned.
- 3-hydroxytetradecanoyl-acp → H2O + (2E)-Tetradecenoyl-[acp] in the cytosol. 3-hydroxyacyl-[acyl-carrier-protein] dehydrase, no gene assigned.
- NADPH + H+ + 3-oxodecanoyl-acp → NADP + 3-hydroxydecanoyl-acp in the cytosol. 3-oxoacyl-[acyl-carrier-protein] reductase, no gene assigned.
- 3-hydroxydecanoyl-acp → H2O + (2E)-Decenoyl-[acp] in the cytosol. 3-hydroxyacyl-[acyl-carrier-protein] dehydrase, no gene assigned.
- NADP + Chlorophyll b → NADPH + O2 + 7(1)-Hydroxychlorophyll a in the cytosol. RXN-7678, no gene assigned.
- NH3 + phosphoribulosylformimino-AICAR-phosphate → H2O + H+ + D-erythro-imidazol-glycerol-phosphate + AICAR in the cytosol. rxn47493_c0, no gene assigned.
- H2CO3 + Holo-[carboxylase] + ATP → Carboxybiotin-carboxyl-carrier protein + ADP + Phosphate + H+ in the cytosol. biotin-carboxyl-carrier-protein:carbon-dioxide ligase (ADP-forming) (EC 6.3.4.14), encoded by SNV37568.1.
- Acetyl-CoA + Carboxybiotin-carboxyl-carrier protein → Malonyl-CoA + Holo-[carboxylase] in the cytosol. Acetyl-CoA:carbon-dioxide ligase (ADP-forming) (EC 6.4.1.2), encoded by (SNV35457.1 or SNV37554.1) and (SNV35457.1 or SNV37554.1).
- 2-Demethylmenaquinone 8 + NADH + H+ → NAD + 2-Demethylmenaquinol 8 in the cytosol. quinone reductase (EC 1.6.5.2, 1.6.5.3), encoded by SNV29643.1.
- Fumarate + 2-Demethylmenaquinol 8 → Succinate + 2-Demethylmenaquinone 8 in the cytosol. fumarate reductase (EC 1.3.99.1), no gene assigned.